Reactions with no subsystem in an organism or community that the file does not name (part 1 of 3)
Subsystem of rk_C_griseus (natJimenez/eukaryo_methods), a genome-scale metabolic model of an organism or community that the file does not name. It holds 368 reactions and 451 genes.

1. Uridine triphosphate:AMP phosphotransferase;, EC 2.7.4.10
   AMP + UTP <=> ADP + UDP  (system)
   Genes: EGW07663.1 or EGW02087.1 or EGW03477.1 or EGW06078.1 or EGV95052.1
   Note: Included by getKEGGModelForOrganism (using HMMs)

2. protoheme,NADPH---hemoprotein reductase:oxygen oxidoreductase (alpha-methene-oxidizing, hydroxylating), EC 1.14.14.18
   3 Oxygen + Heme + 3 [Reduced NADPH---hemoprotein reductase] <=> 3 H2O + CO + Biliverdin + 3 [Oxidized NADPH---hemoprotein reductase] + Fe2+  (system)
   Genes: EGW03571.1 or EGW05595.1
   Note: Included by getKEGGModelForOrganism (using HMMs)

3. Fe-coproporphyrin-III ferro-lyase (coproporphyrin-III-forming), EC 4.99.1.9
   2 H+ + Fe-coproporphyrin III <=> Coproporphyrin III + Fe2+  (system)
   Genes: EGV99627.1
   Note: Included by getKEGGModelForOrganism (using HMMs)

4. [lipoyl-carrier protein E2]-N6-(octanoyl)-L-lysine:[Fe-S] cluster scaffold protein carrying a [4Fe-4S]2+ cluster sulfurtransferase, EC 2.8.1.8
   2 S-Adenosyl-L-methionine + 8 H+ + 2 Reduced [2Fe-2S] ferredoxin + [Fe-S] cluster scaffold protein carrying a [4Fe-4S]2+ cluster + [Lipoyl-carrier protein E2]-N6-octanoyl-L-lysine <=> 2 L-Methionine + 2 Hydrogen sulfide + 2 5'-Deoxyadenosine + 4 Fe2+ + Enzyme N6-(dihydrolipoyl)lysine + 2 Oxidized [2Fe-2S] ferredoxin + [Fe-S] cluster scaffold protein  (system)
   Genes: EGW14108.1
   Note: Included by getKEGGModelForOrganism (using HMMs)

5. [glycine cleavage system H]-N6-octanoyl-L-lysine:[Fe-S] cluster scaffold protein carrying a [4Fe-4S]2+ cluster sulfurtransferase, EC 2.8.1.8
   2 S-Adenosyl-L-methionine + 8 H+ + 2 Reduced [2Fe-2S] ferredoxin + [Fe-S] cluster scaffold protein carrying a [4Fe-4S]2+ cluster + [Glycine cleavage system H]-N6-octanoyl-L-lysine <=> 2 L-Methionine + 2 Hydrogen sulfide + Dihydrolipoylprotein + 2 5'-Deoxyadenosine + 4 Fe2+ + 2 Oxidized [2Fe-2S] ferredoxin + [Fe-S] cluster scaffold protein  (system)
   Genes: EGW14108.1
   Note: Included by getKEGGModelForOrganism (using HMMs)

6. tRNA (N6-L-threonylcarbamoyladenosine37):sulfur-donor,S-adenosyl-L-methionine C2-methylthiotransferase, EC 2.8.4.5
   2 S-Adenosyl-L-methionine + Sulfur donor + N6-L-Threonylcarbamoyladenine in tRNA <=> S-Adenosyl-L-homocysteine + L-Methionine + 5'-Deoxyadenosine + 2-Methylthio-N6-L-threonylcarbamoyladenine in tRNA  (system)
   Genes: EGV99226.1
   Note: Included by getKEGGModelForOrganism (using HMMs)

7. S-adenosyl-L-methionine:tRNA guanine N1-methyltransferase;, EC 2.1.1.228
   S-Adenosyl-L-methionine + tRNA guanine <=> S-Adenosyl-L-homocysteine + tRNA containing N1-methylguanine  (system)
   Genes: EGW14113.1
   Note: Included by getKEGGModelForOrganism (using HMMs)

8. S-adenosyl-L-methionine:mRNA (guanine-N7-)-methyltransferase, EC 2.1.1.56
   S-Adenosyl-L-methionine + H+ + G(5')pppPur-mRNA <=> S-Adenosyl-L-homocysteine + m7G(5')pppR-mRNA  (system)
   Genes: EGV99325.1
   Note: Included by getKEGGModelForOrganism (using HMMs)

9. S-adenosyl-L-methionine:5-(N7-methyl 5-triphosphoguanosine)-(purine-ribonucleotide)-[mRNA] 2-O-methyltransferase, EC 2.1.1.57
   S-Adenosyl-L-methionine + m7G(5')pppR-mRNA <=> S-Adenosyl-L-homocysteine + m7G(5')pppRm-mRNA  (system)
   Genes: EGW12112.1
   Note: Included by getKEGGModelForOrganism (using HMMs)

10. S-adenosyl-L-methionine:5'-(N7-methyl 5'-triphosphoguanosine)-(2'-O-methyl-purine-ribonucleotide)-ribonucleotide-[mRNA] 2'-O-methyltransferase, EC 2.1.1.296
   S-Adenosyl-L-methionine + m7G(5')pppRm-mRNA <=> S-Adenosyl-L-homocysteine + 5'-(N7-Methyl 5'-triphosphoguanosine)-(2'-O-methyl-purine-ribonucleotide)-(2'-O-methyl-ribonucleotide)-[mRNA]  (system)
   Genes: EGW04123.1
   Note: Included by getKEGGModelForOrganism (using HMMs)

11. S-adenosyl-L-methionine:[RbcL]-L-lysine N6-methyltransferase, EC 2.1.1.127
   3 S-Adenosyl-L-methionine + H+ + [Ribulose-1,5-bisphosphate carboxylase]-L-lysine <=> 3 S-Adenosyl-L-homocysteine + [Ribulose-1,5-bisphosphate carboxylase]-N6,N6,N6-trimethyl-L-lysine  (system)
   Genes: EGW10775.1
   Note: Included by getKEGGModelForOrganism (using HMMs)

12. S-adenosyl-L-methionine:tRNA(Phe) {7-[(3S)-3-amino-3-carboxypropyl]wyosine37-O}-methyltransferase, EC 2.1.1.290
   S-Adenosyl-L-methionine + 7-[(3S)-(3-Amino-3-carboxypropyl)]wyosine in tRNA(Phe) <=> S-Adenosyl-L-homocysteine + 7-[(3S)-3-Amino-3-(methoxycarbonyl)propyl]wyosine in tRNA(Phe)  (system)
   Genes: EGW10990.1
   Note: Included by getKEGGModelForOrganism (using HMMs)

13. S-adenosyl-L-methionine:tRNA(Phe) {7-[(3S)-3-amino-3-(methoxycarbonyl)propyl]wyosine37-N}-methyltransferase (carbon dioxide-adding), EC 2.3.1.231
   CO2 + S-Adenosyl-L-methionine + 7-[(3S)-3-Amino-3-(methoxycarbonyl)propyl]wyosine in tRNA(Phe) <=> S-Adenosyl-L-homocysteine + Wybutosine in tRNA(Phe)  (system)
   Genes: EGW10990.1
   Note: Included by getKEGGModelForOrganism (using HMMs)

14. [ribosomal protein S12]-L-aspartate:sulfur-donor,S-adenosyl-L-methionine C3-methylthiotransferase, EC 2.8.4.4
   2 S-Adenosyl-L-methionine + Sulfur donor + [Ribosomal protein S12]-L-aspartate <=> S-Adenosyl-L-homocysteine + L-Methionine + 5'-Deoxyadenosine + [Ribosomal protein S12]-3-methylthioaspartate  (system)
   Genes: EGW02739.1
   Note: Included by getKEGGModelForOrganism (using HMMs)

15. S-adenosyl-L-methionine:[protein]-L-glutamine (N5-glutamine)-methyltransferase, EC 2.1.1.297, 2.1.1.298
   S-Adenosyl-L-methionine + Protein glutamine <=> S-Adenosyl-L-homocysteine + Protein N5-methyl-L-glutamine  (system)
   Genes: EGW08895.1
   Note: Included by getKEGGModelForOrganism (using HMMs)

16. S-adenosyl-L-methionine:2-[(3S)-3-carboxy-3-aminopropyl]-L-histidine-[translation elongation factor 2] methyltransferase (diphthine methyl ester-[translation elongation factor 2]-forming), EC 2.1.1.314
   4 S-Adenosyl-L-methionine + Peptide 2-(3-carboxy-3-aminopropyl)-L-histidine <=> 4 S-Adenosyl-L-homocysteine + Peptide diphthine methyl ester  (system)
   Genes: EGW12411.1
   Note: Included by getKEGGModelForOrganism (using HMMs)

17. S-adenosyl-L-methionine:[protein]-L-arginine N-methyltransferase, EC 2.1.1.319, 2.1.1.320, 2.1.1.321
   S-Adenosyl-L-methionine + Protein-L-arginine <=> S-Adenosyl-L-homocysteine + Protein N(omega)-methyl-L-arginine  (system)
   Genes: EGV98706.1 or EGV98025.1 or EGV98493.1 or EGW06988.1 or EGV98885.1 or EGW10879.1 or EGW10090.1 or EGW10089.1 or EGV92210.1
   Note: Included by getKEGGModelForOrganism (using HMMs)

18. S-adenosyl-L-methionine:[protein]-N(omega)-methyl-L-arginine N-methyltransferase ([protein]-N(omega),N(omega)-dimethyl-L-arginine-forming), EC 2.1.1.319
   S-Adenosyl-L-methionine + Protein N(omega)-methyl-L-arginine <=> S-Adenosyl-L-homocysteine + Protein N(omega),N(omega)-dimethyl-L-arginine  (system)
   Genes: EGV98025.1 or EGV98493.1 or EGW06988.1 or EGV98885.1 or EGW10879.1
   Note: Included by getKEGGModelForOrganism (using HMMs)

19. S-adenosyl-L-methionine:[protein]-L-arginine N-methyltransferase ([protein]-N(omega),N(omega)-dimethyl-L-arginine-forming), EC 2.1.1.319
   2 S-Adenosyl-L-methionine + Protein-L-arginine <=> 2 S-Adenosyl-L-homocysteine + Protein N(omega),N(omega)-dimethyl-L-arginine  (system)
   Genes: EGV98025.1 or EGV98493.1 or EGW06988.1 or EGV98885.1 or EGW10879.1
   Note: Included by getKEGGModelForOrganism (using HMMs)

20. S-adenosyl-L-methionine:[protein]-N(omega)-methyl-L-arginine N-methyltransferase ([protein]-N(omega),N(omega)'-dimethyl-L-arginine-forming), EC 2.1.1.320
   S-Adenosyl-L-methionine + Protein N(omega)-methyl-L-arginine <=> S-Adenosyl-L-homocysteine + Protein N(omega),N(omega)'-dimethyl-L-arginine  (system)
   Genes: EGV98706.1 or EGV92210.1
   Note: Included by getKEGGModelForOrganism (using HMMs)

21. S-adenosyl-L-methionine:[protein]-L-arginine N-methyltransferase ([protein]-N(omega),N(omega)'-dimethyl-L-arginine-forming), EC 2.1.1.320
   2 S-Adenosyl-L-methionine + Protein-L-arginine <=> 2 S-Adenosyl-L-homocysteine + Protein N(omega),N(omega)'-dimethyl-L-arginine  (system)
   Genes: EGV98706.1 or EGV92210.1
   Note: Included by getKEGGModelForOrganism (using HMMs)

22. S-adenosyl-L-methionine:norbaeocystin N,N-dimethyltransferase;, EC 2.1.1.345
   2 S-Adenosyl-L-methionine + Norbaeocystin <=> 2 S-Adenosyl-L-homocysteine + Psilocybin  (system)
   Genes: EGW14216.1
   Note: Included by getKEGGModelForOrganism (using HMMs)

23. S-adenosyl-L-methionine:baeocystin N-methyltransferase, EC 2.1.1.345
   S-Adenosyl-L-methionine + Baeocystin <=> S-Adenosyl-L-homocysteine + Psilocybin  (system)
   Genes: EGW14216.1
   Note: Included by getKEGGModelForOrganism (using HMMs)

24. S-adenosyl-L-methionine:norbaeocystin N-methyltransferase, EC 2.1.1.345
   S-Adenosyl-L-methionine + Norbaeocystin <=> S-Adenosyl-L-homocysteine + Baeocystin  (system)
   Genes: EGW14216.1
   Note: Included by getKEGGModelForOrganism (using HMMs)

25. S-adenosyl-L-methionine:adenine in mRNA methyltransferase, EC 2.1.1.348
   S-Adenosyl-L-methionine + Adenine in mRNA <=> S-Adenosyl-L-homocysteine + N6-Methyladenine in mRNA  (system)
   Genes: EGW08432.1
   Note: Included by getKEGGModelForOrganism (using HMMs)

26. diphthine methyl ester acylhydrolase, EC 3.1.1.97
   H2O + Peptide diphthine methyl ester <=> Methanol + Peptide diphthine  (system)
   Genes: EGW07289.1
   Note: Included by getKEGGModelForOrganism (using HMMs)

27. diphthine:ammonia ligase (AMP-forming), EC 6.3.1.14
   ATP + Ammonia + H+ + Peptide diphthine <=> Diphosphate + AMP + Peptide diphthamide  (system)
   Genes: EGV92901.1
   Note: Included by getKEGGModelForOrganism (using HMMs)

28. methanol:hydrogen-peroxide oxidoreductase, EC 1.11.1.6, 1.11.1.7, 1.11.1.21
   Hydrogen peroxide + Methanol <=> 2 H2O + Formaldehyde  (system)
   Genes: EGV94204.1
   Note: Included by getKEGGModelForOrganism (using HMMs)

29. methylamine:oxygen oxidoreductase (deaminating) (copper-containing), EC 1.4.3.21
   H2O + Oxygen + Methylamine <=> Ammonia + Hydrogen peroxide + Formaldehyde  (system)
   Genes: EGW08067.1 or EGW08065.1
   Note: Included by getKEGGModelForOrganism (using HMMs)

30. protein-N6,N6-dimethyl-L-lysine,2-oxoglutarate:oxygen oxidoreductase, EC 1.14.11.27, 1.14.11.65
   2 Oxygen + 2 2-Oxoglutarate + Protein N6,N6-dimethyl-L-lysine <=> 2 CO2 + 2 Succinate + 2 Formaldehyde + Protein lysine  (system)
   Genes: EGW07461.1 or EGW12394.1 or EGW03235.1 or EGW13816.1 or EGV98778.1 or EGV95578.1
   Note: Included by getKEGGModelForOrganism (using HMMs)

31. 5-methylcytosine in DNA,2-oxoglutarate:oxygen oxidoreductase, EC 1.14.11.80
   Oxygen + 2-Oxoglutarate + 5-Methylcytosine in DNA <=> CO2 + Succinate + 5-Hydroxymethylcytosine in DNA  (system)
   Genes: EGW09958.1 or EGV93794.1 or EGV93793.1
   Note: Included by getKEGGModelForOrganism (using HMMs)

32. MNXR113958, EC 2.3.1.286
   H2O + NAD+ + Protein N6-acetyl-L-lysine <=> H+ + Nicotinamide + Protein lysine + O-Acetyl-ADP-ribose  (system)
   Genes: EGW03730.1 or EGV93159.1 or EGV92882.1 or EGW03105.1 or EGW06265.1
   Note: Included by getKEGGModelForOrganism (using HMMs)

33. NAD+ nicotinamide-lyase (cyclic-ADP-ribose-forming), EC 3.2.2.6
   NAD+ <=> H+ + Nicotinamide + Cyclic ADP-ribose  (system)
   Genes: EGW04462.1
   Note: Included by getKEGGModelForOrganism (using HMMs)

34. NADP+ nicotinamide-lyase (2'-phospho-cyclic-ADP-ribose-forming), EC 2.4.99.20
   NADP+ <=> H+ + Nicotinamide + 2'-Phospho-cyclic ADP-ribose  (system)
   Genes: EGW04462.1
   Note: Included by getKEGGModelForOrganism (using HMMs)

35. NAADP nicotinate-lyase (2'-phospho-cyclic-ADP-ribose-forming), EC 2.4.99.20
   H+ + Nicotinate + 2'-Phospho-cyclic ADP-ribose <=> Nicotinic acid adenine dinucleotide phosphate  (system)
   Genes: EGW04462.1
   Note: Included by getKEGGModelForOrganism (using HMMs)

36. MNXR113957, EC 2.3.1.286
   H2O + NAD+ + Histone N6-acetyl-L-lysine <=> H+ + Nicotinamide + Histone-L-lysine + O-Acetyl-ADP-ribose  (system)
   Genes: EGW03730.1 or EGV93159.1 or EGV92882.1 or EGW03105.1 or EGW06265.1
   Note: Included by getKEGGModelForOrganism (using HMMs)

37. O-acetyl-ADP-D-ribose carboxylesterase, EC 3.1.1.106
   H2O + O-Acetyl-ADP-ribose <=> Acetate + ADP-ribose  (system)
   Genes: EGV96420.1 or EGW02844.1
   Note: Included by getKEGGModelForOrganism (using HMMs)

38. N-acetyl-L-cysteine-S-conjugate amidohydrolase (carboxylate-forming), EC 3.5.1.14, 3.5.1.114
   H2O + S-Substituted N-acetyl-L-cysteine <=> Acetate + S-Substituted L-cysteine  (system)
   Genes: EGW08874.1
   Note: Included by getKEGGModelForOrganism (using HMMs)

39. O-acetyl-ADP-D-ribose carboxylesterase, EC 3.1.1.106
   H2O + 3''-O-Acetyl-ADP-D-ribose <=> Acetate + ADP-ribose  (system)
   Genes: EGV96420.1 or EGW02844.1
   Note: Included by getKEGGModelForOrganism (using HMMs)

40. poly[(1->4)-beta-D-glucuronosyl-(1->4)-N-acetyl-alpha-D-glucosaminyl] amidohydrolase, EC 3.5.1.-
   H2O + Poly[(1->4)-beta-D-glucuronosyl-(1->4)-N-acetyl-alpha-D-glucosaminyl] <=> Acetate + Heparosan D-glucuronate  (system)
   Genes: EGW06975.1 or EGV97807.1 or EGW13890.1 or EGW10547.1 or EGW15284.1 or EGW09036.1
   Note: Included by getKEGGModelForOrganism (using HMMs)

41. 3'-phosphoadenylyl-sulfate:heparosan-D-glucuronate N-sulfonotransferase, EC 2.8.2.8
   3'-Phosphoadenylyl sulfate + Heparosan D-glucuronate <=> Adenosine 3',5'-bisphosphate + Heparosan-N-sulfate D-glucuronate  (system)
   Genes: EGW06975.1 or EGV97807.1 or EGW13890.1 or EGW10547.1 or EGW15284.1 or EGW09036.1
   Note: Included by getKEGGModelForOrganism (using HMMs)

42. adenosine-3',5'-bisphosphate 3'-phosphohydrolase, EC 3.1.3.7, 3.1.3.97
   H2O + Adenosine 3',5'-bisphosphate <=> Orthophosphate + AMP  (system)
   Genes: EGV92540.1 or EGV95817.1
   Note: Included by getKEGGModelForOrganism (using HMMs)

43. 3'-phosphoadenylyl-sulfate:alcohol sulfotransferase, EC 2.8.2.2
   3'-Phosphoadenylyl sulfate + Alcohol <=> Adenosine 3',5'-bisphosphate + Alkyl sulfate  (system)
   Genes: EGW14490.1 or EGW14491.1 or EGW00563.1 or EGV94060.1 or EGW03964.1
   Note: Included by getKEGGModelForOrganism (using HMMs)

44. 3'-Phosphoadenylyl-sulfate:benzenamine N-sulfotransferase, EC 2.8.2.3
   3'-Phosphoadenylyl sulfate + Aniline <=> Adenosine 3',5'-bisphosphate + Benzenamine sulfate  (system)
   Genes: EGW14490.1 or EGW14491.1 or EGW00563.1 or EGV94060.1
   Note: Included by getKEGGModelForOrganism (using HMMs)

45. 3'-Phosphoadenylylsulfate:chondroitin 4'-sulfotransferase, EC 2.8.2.5
   3'-Phosphoadenylyl sulfate + Chondroitin <=> Adenosine 3',5'-bisphosphate + Chondroitin 4-sulfate  (system)
   Genes: EGW09689.1 or EGV95796.1 or EGV97748.1 or EGW11988.1 or EGV97697.1
   Note: Included by getKEGGModelForOrganism (using HMMs)

46. 3'-Phosphoadenylylsulfate:chondroitin 6'-sulfotransferase, EC 2.8.2.17
   3'-Phosphoadenylyl sulfate + Chondroitin <=> Adenosine 3',5'-bisphosphate + Chondroitin 6-sulfate  (system)
   Genes: EGV98208.1 or EGW03915.1 or EGW12979.1 or EGW04127.1 or EGV96035.1
   Note: Included by getKEGGModelForOrganism (using HMMs)

47. 3'-phosphoadenylyl-sulfate:dermatan 6'-sulfotransferase, EC 2.8.2.17
   3'-Phosphoadenylyl sulfate + Dermatan <=> Adenosine 3',5'-bisphosphate + Dermatan 6'-sulfate  (system)
   Genes: EGV98208.1 or EGW03915.1 or EGW12979.1 or EGW04127.1 or EGV96035.1
   Note: Included by getKEGGModelForOrganism (using HMMs)

48. CoA nucleotidohydrolase, EC 3.6.1.-
   H2O + CoA <=> Adenosine 3',5'-bisphosphate + Pantetheine 4'-phosphate  (system)
   Genes: EGV91767.1
   Note: Included by getKEGGModelForOrganism (using HMMs)

49. 3'-phosphoadenylyl-sulfate:1-alkyl-2-acyl-3-beta-galactosyl-sn-glycerol 3'-sulfotransferase, EC 2.8.2.11
   3'-Phosphoadenylyl sulfate + Galactosyl-1-alkyl-2-acylglycerol <=> Adenosine 3',5'-bisphosphate + Seminolipid  (system)
   Genes: EGW10809.1 or EGV95340.1 or EGV99351.1
   Note: Included by getKEGGModelForOrganism (using HMMs)

50. 3'-phospho-5'-adenylyl sulfate:[dermatan]-4-O-sulfo-N-acetyl-D-galactosamine 6-O-sulfotransferase, EC 2.8.2.33
   3'-Phosphoadenylyl sulfate + Dermatan 4-sulfate <=> Adenosine 3',5'-bisphosphate + Dermatan 4,6-sulfate  (system)
   Genes: EGW11432.1
   Note: Included by getKEGGModelForOrganism (using HMMs)

51. 3'-phospho-5'-adenylyl sulfate:[chondroitin]-4-O-sulfo-N-acetyl-D-galactosamine 6-O-sulfotransferase, EC 2.8.2.33
   3'-Phosphoadenylyl sulfate + Chondroitin 4-sulfate <=> Adenosine 3',5'-bisphosphate + Chondroitin 4,6-sulfate  (system)
   Genes: EGW11432.1
   Note: Included by getKEGGModelForOrganism (using HMMs)

52. 3'-phospho-5'-adenylyl sulfate:[dermatan]-N-acetyl-D-galactosamine 4-sulfotransferase, EC 2.8.2.35
   3'-Phosphoadenylyl sulfate + Dermatan <=> Adenosine 3',5'-bisphosphate + Dermatan 4-sulfate  (system)
   Genes: EGW09319.1 or EGW11988.1
   Note: Included by getKEGGModelForOrganism (using HMMs)

53. 3'-phosphoadenylyl-sulfate:lactosylceramide 3'-sulfotransferase, EC 2.8.2.11
   3'-Phosphoadenylyl sulfate + Lactosylceramide <=> Adenosine 3',5'-bisphosphate + Lactosylceramide sulfate  (system)
   Genes: EGW10809.1 or EGV95340.1 or EGV99351.1
   Note: Included by getKEGGModelForOrganism (using HMMs)

54. 3'-phosphoadenylyl-sulfate:heparan-sulfate-containing-L-iduronate-2-sulfate 3-sulfotransferase, EC 2.8.2.30
   3'-Phosphoadenylyl sulfate + Heparan sulfate containing L-iduronate 2-sulfate <=> Adenosine 3',5'-bisphosphate + 3-O-Sulfated heparan sulfate containing L-iduronate 2-sulfate  (system)
   Genes: EGW04833.1 or EGW07018.1 or EGW04434.1 or EGW13026.1 or EGW10207.1
   Note: Included by getKEGGModelForOrganism (using HMMs)

55. lactosylceramide-sulfate sulfohydrolase, EC 3.1.6.8
   H2O + Lactosylceramide sulfate <=> Sulfate + Lactosylceramide  (system)
   Genes: EGW14540.1
   Note: Included by getKEGGModelForOrganism (using HMMs)

56. UDP-N-acetyl-D-galactosamine:lactosylceramide-sulfate N-acetyl-D-galactrosaminyltransferase, EC 2.4.1.92
   UDP-N-acetyl-D-galactosamine + Lactosylceramide sulfate <=> UDP + Gangliotriaosylceramide-II3 sulfate  (system)
   Genes: EGW02284.1 or EGW01764.1
   Note: Included by getKEGGModelForOrganism (using HMMs)

57. gangliotriaosylceramide-II3-sulfate N-acetylgalactosaminohydrolase, EC 3.2.1.52
   H2O + Gangliotriaosylceramide-II3 sulfate <=> N-Acetyl-D-galactosamine + Lactosylceramide sulfate  (system)
   Genes: EGW03263.1 or EGW04522.1
   Note: Included by getKEGGModelForOrganism (using HMMs)

58. ATP:N-acetyl-D-galactosamine 1-phosphotransferase, EC 2.7.1.157, 2.7.1.162
   ATP + N-Acetyl-D-galactosamine <=> ADP + N-Acetyl-alpha-D-galactosamine 1-phosphate  (system)
   Genes: EGW14590.1
   Note: Included by getKEGGModelForOrganism (using HMMs)

59. UTP:N-acetyl-alpha-D-galactosamine-1-phosphate uridylyltransferase, EC 2.7.7.83
   UTP + N-Acetyl-alpha-D-galactosamine 1-phosphate <=> Diphosphate + UDP-N-acetyl-D-galactosamine  (system)
   Genes: EGW06170.1 or EGW11617.1
   Note: Included by getKEGGModelForOrganism (using HMMs)

60. UDP-N-acetyl-D-galactosamine:D-glucuronyl-N-acetyl-1,3-beta-D-galactosaminylproteoglycan beta-1,4-N-acetylgalactosaminyltransferase, EC 2.4.1.175
   UDP-N-acetyl-D-galactosamine + D-Glucuronyl-N-acetyl-1,3-beta-D-galactosaminylproteoglycan <=> UDP + N-Acetyl-beta-D-galactosaminyl-1,4-beta-D-glucuronyl-N-acetyl-1,3-beta-D-galactosaminylproteoglycan  (system)
   Genes: EGV99422.1 or EGW06558.1 or EGV91779.1 or EGW07808.1 or EGV99421.1
   Note: Included by getKEGGModelForOrganism (using HMMs)

61. UDP-N-acetyl-alpha-D-galactosamine:N-acetyl-beta-D-glucosaminyl-(1->4)-alpha-D-mannosyl-threonyl-[protein] 3-beta-N-acetyl-D-galactosaminyltransferase, EC 2.4.1.313
   UDP-N-acetyl-D-galactosamine + 3-O-[N-Acetyl-beta-D-glucosaminyl-(1->4)-alpha-D-mannosyl]-L-threonyl-[protein] <=> UDP + 3-O-[N-Acetyl-beta-D-galactosaminyl-(1->3)-N-acetyl-beta-D-glucosaminyl-(1->4)-alpha-D-mannosyl]-L-threonyl-[protein]  (system)
   Genes: EGW00898.1
   Note: Included by getKEGGModelForOrganism (using HMMs)

62. ATP:3-O-[N-acetyl-beta-D-galactosaminyl-(1->3)-N-acetyl-beta-D-glucosaminyl-(1->4)-alpha-D-mannosyl]-L-threonyl-[protein] 6-phosphotransferase, EC 2.7.1.183
   ATP + 3-O-[N-Acetyl-beta-D-galactosaminyl-(1->3)-N-acetyl-beta-D-glucosaminyl-(1->4)-alpha-D-mannosyl]-L-threonyl-[protein] <=> ADP + 3-O-[N-Acetyl-beta-D-galactosaminyl-(1->3)-N-acetyl-beta-D-glucosaminyl-(1->4)-alpha-D-(6-phospho)mannosyl]-L-threonyl-[protein]  (system)
   Genes: EGV94652.1
   Note: Included by getKEGGModelForOrganism (using HMMs)

63. heparosan-N-sulfate-D-glucuronate glucurono-5-epimerase;, EC 5.1.3.17
   Heparosan-N-sulfate D-glucuronate <=> Heparosan-N-sulfate L-iduronate  (system)
   Genes: EGW04544.1
   Note: Included by getKEGGModelForOrganism (using HMMs)

64. cyclic-ADP-ribose hydrolase, EC 3.2.2.6
   H2O + Cyclic ADP-ribose <=> ADP-ribose  (system)
   Genes: EGW04462.1
   Note: Included by getKEGGModelForOrganism (using HMMs)

65. ATP:D-ribose-5-phosphate adenylyltransferase, EC 2.7.7.96
   ATP + D-Ribose 5-phosphate <=> Diphosphate + ADP-ribose  (system)
   Genes: EGV95430.1
   Note: Included by getKEGGModelForOrganism (using HMMs)

66. 5'-(N7-methylguanosine 5'-triphospho)-[mRNA] N7-methylguanosine-5'-diphosphate phosphohydrolase, EC 3.6.1.62
   H2O + m7G(5')pppR-mRNA <=> N7-Methylguanosine 5'-diphosphate + 5'-Phospho-[mRNA]  (system)
   Genes: EGW05585.1 or EGW05656.1
   Note: Included by getKEGGModelForOrganism (using HMMs)

67. sulfide:glutathione,quinone oxidoreductase, EC 1.8.5.8
   Glutathione + Hydrogen sulfide + Quinone <=> Hydroquinone (C15603) + S-Sulfanylglutathione  (system)
   Genes: EGV93660.1
   Note: Included by getKEGGModelForOrganism (using HMMs)

68. [glycine cleavage system H]-N6-[(R)-dihydrolipoyl]-L-lysine:[Lipoyl-carrier protein E2]-L-lysine dihydrolipoyltransferase
   Dihydrolipoylprotein + Lipoyl-carrier protein E2 <=> Enzyme N6-(dihydrolipoyl)lysine + Glycine cleavage system H  (system)
   Genes: EGW10904.1
   Note: Included by getKEGGModelForOrganism (using HMMs)

69. octanoyl-[acp]:Glycine-cleavage-system-H N-octanoyltransferase, EC 2.3.1.181
   Octanoyl-[acp] + Glycine cleavage system H <=> Acyl-carrier protein + [Glycine cleavage system H]-N6-octanoyl-L-lysine  (system)
   Genes: EGV96042.1
   Note: Included by getKEGGModelForOrganism (using HMMs)

70. acyl-ACP:sn-glycerol-3-phosphate 1-O-acyltransferase, EC 2.3.1.15
   sn-Glycerol 3-phosphate + Acyl-[acyl-carrier protein] <=> Acyl-carrier protein + 1-Acyl-sn-glycerol 3-phosphate  (system)
   Genes: EGW03386.1 or EGW04974.1 or EGV95030.1 or EGW11247.1
   Note: Included by getKEGGModelForOrganism (using HMMs)

71. acyl-ACP:1-acyl-sn-glycerol-3-phosphate 2-O-acyltransferase, EC 2.3.1.51
   Acyl-[acyl-carrier protein] + 1-Acyl-sn-glycerol 3-phosphate <=> Acyl-carrier protein + Phosphatidate  (system)
   Genes: EGV95251.1 or EGW00556.1 or EGV94248.1 or EGV98319.1 or EGW05747.1 or EGV98061.1 or EGV99228.1 or EGV98699.1 or EGW04088.1
   Note: Included by getKEGGModelForOrganism (using HMMs)

72. octanoyl-[acp]:lipoyl-carrier-protein-E2 N-octanoyltransferase, EC 2.3.1.181
   Octanoyl-[acp] + Lipoyl-carrier protein E2 <=> Acyl-carrier protein + [Lipoyl-carrier protein E2]-N6-octanoyl-L-lysine  (system)
   Genes: EGW10904.1
   Note: Included by getKEGGModelForOrganism (using HMMs)

73. 1-acyl-sn-glycerol 3-phosphate phosphohydrolase, EC 3.1.3.2, 3.1.3.106
   H2O + 1-Acyl-sn-glycerol 3-phosphate <=> Orthophosphate + 1-Acylglycerol  (system)
   Genes: EGV94745.1 or EGW05652.1 or EGW07326.1
   Note: Included by getKEGGModelForOrganism (using HMMs)

74. propanoyl-CoA:enzyme N6-(dihydrolipoyl)lysine S-propanoyltransferase, EC 2.3.1.168
   Propanoyl-CoA + Enzyme N6-(dihydrolipoyl)lysine <=> CoA + Enzyme N6-(S-propyldihydrolipoyl)lysine  (system)
   Genes: EGW05081.1
   Note: Included by getKEGGModelForOrganism (using HMMs)

75. MNXR114301, EC 1.2.4.4
   Enzyme N6-(lipoyl)lysine + 2-(alpha-Hydroxypropyl)thiamine diphosphate <=> Thiamin diphosphate + Enzyme N6-(S-propyldihydrolipoyl)lysine  (system)
   Genes: EGV94949.1 or EGV95045.1
   Note: Included by getKEGGModelForOrganism (using HMMs)

76. 2-Acetolactate pyruvate-lyase (carboxylating), EC 2.2.1.6
   Thiamin diphosphate + 2-Acetolactate <=> Pyruvate + 2-(alpha-Hydroxyethyl)thiamine diphosphate  (system)
   Genes: EGV95477.1
   Note: Included by getKEGGModelForOrganism (using HMMs)

77. (S)-2-Acetolactate pyruvate-lyase (carboxylating), EC 2.2.1.6
   Thiamin diphosphate + (S)-2-Acetolactate <=> Pyruvate + 2-(alpha-Hydroxyethyl)thiamine diphosphate  (system)
   Genes: EGV95477.1
   Note: Included by getKEGGModelForOrganism (using HMMs)

78. (S)-2-Aceto-2-hydroxybutanoate pyruvate-lyase (carboxylating), EC 2.2.1.6
   2-Oxobutanoate + 2-(alpha-Hydroxyethyl)thiamine diphosphate <=> Thiamin diphosphate + (S)-2-Aceto-2-hydroxybutanoate  (system)
   Genes: EGV95477.1
   Note: Included by getKEGGModelForOrganism (using HMMs)

79. MNXR114300, EC 1.2.4.4
   Thiamin diphosphate + 2-Oxobutanoate <=> CO2 + 2-(alpha-Hydroxypropyl)thiamine diphosphate  (system)
   Genes: EGV94949.1 or EGV95045.1
   Note: Included by getKEGGModelForOrganism (using HMMs)

80. ADP:thiamin-diphosphate phosphotransferase, EC 2.7.4.3
   ADP + Thiamin diphosphate <=> AMP + Thiamin triphosphate  (system)
   Genes: EGV93588.1 or EGW02660.1 or EGV93745.1 or EGW00095.1 or EGW03477.1
   Note: Included by getKEGGModelForOrganism (using HMMs)

81. pyruvate:[dihydrolipoyllysine-residue acetyltransferase]-lipoyllysine 2-oxidoreductase (decarboxylating, acceptor-acetylating), EC 1.2.4.1
   Pyruvate + Enzyme N6-(lipoyl)lysine <=> CO2 + [Dihydrolipoyllysine-residue acetyltransferase] S-acetyldihydrolipoyllysine  (system)
   Genes: EGV98459.1 or EGV92982.1
   Note: Included by getKEGGModelForOrganism (using HMMs)

82. (R)-3-Amino-2-methylpropanoate:pyruvate aminotransferase, EC 2.6.1.40
   Pyruvate + (R)-3-Amino-2-methylpropanoate <=> L-Alanine + 2-Methyl-3-oxopropanoate  (system)
   Genes: EGV92311.1
   Note: Included by getKEGGModelForOrganism (using HMMs)

83. 2-Methyl-3-oxopropanoate:NAD+ oxidoreductase (CoA-propanoylating), EC 1.2.1.27
   NAD+ + CoA + 2-Methyl-3-oxopropanoate => NADH + CO2 + H+ + Propanoyl-CoA  (system)
   Genes: EGW01653.1
   Note: Included by getKEGGModelForOrganism (using HMMs)

84. propanoyl-CoA:oxygen 2-oxidoreductase, EC 1.3.3.6
   Oxygen + Propanoyl-CoA <=> Hydrogen peroxide + Propenoyl-CoA  (system)
   Genes: EGV91599.1 or EGW04673.1 or EGW11202.1 or EGW04964.1
   Note: Included by getKEGGModelForOrganism (using HMMs)

85. N-Acetylmuramoyl-Ala amidohydrolase, EC 3.5.1.28
   H2O + N-Acetylmuramoyl-Ala <=> L-Alanine + N-Acetylmuramate  (system)
   Genes: EGW10421.1 or EGW10419.1
   Note: Included by getKEGGModelForOrganism (using HMMs)

86. L-alanine:2-oxobutanoate aminotransferase, EC 2.6.1.44
   L-Alanine + 2-Oxobutanoate <=> Pyruvate + (S)-2-Aminobutanoate  (system)
   Genes: EGV92311.1
   Note: Included by getKEGGModelForOrganism (using HMMs)

87. 2-aminobutanoate:2-oxoglutarate aminotransferase, EC 2.6.1.42
   2-Oxoglutarate + (S)-2-Aminobutanoate <=> L-Glutamate + 2-Oxobutanoate  (system)
   Genes: EGV97865.1 or EGW03977.1
   Note: Included by getKEGGModelForOrganism (using HMMs)

88. Selenocystathionine Lysteine-lyase (deaminating), EC 4.4.1.1
   H2O + L-Selenocystathionine <=> Ammonia + 2-Oxobutanoate + L-Selenocysteine  (system)
   Genes: EGW06584.1
   Note: Included by getKEGGModelForOrganism (using HMMs)

89. 2-Aminobut-2-enoate aminohydrolase (spontaneous)
   H2O + 2-Aminobut-2-enoate <=> Ammonia + 2-Oxobutanoate  (system)
   Note: Included by getKEGGModelForOrganism (using HMMs). Spontaneous reaction

90. 2-iminobutanoate aminohydrolase, EC 3.5.99.10, 4.3.1.19
   H2O + 2-Iminobutanoate <=> Ammonia + 2-Oxobutanoate  (system)
   Note: Included by getKEGGModelForOrganism (using HMMs). Spontaneous reaction

91. N-acetyl-L-aspartate:L-glutamate ligase (ADP, N-acetyl-L-aspartyl-L-glutamyl-L-glutamate-forming), EC 6.3.2.42
   2 ATP + 2 L-Glutamate + N-Acetyl-L-aspartate <=> 2 ADP + 2 Orthophosphate + N-Acetylaspartylglutamylglutamate  (system)
   Genes: EGV97113.1
   Note: Included by getKEGGModelForOrganism (using HMMs)

92. L-glutamate:2-aminobutanoate gamma-ligase (ADP-forming), EC 6.3.2.2
   ATP + L-Glutamate + (S)-2-Aminobutanoate <=> ADP + Orthophosphate + gamma-L-Glutamyl-L-2-aminobutyrate  (system)
   Genes: EGV93968.1 or EGV94179.1
   Note: Included by getKEGGModelForOrganism (using HMMs)

93. gamma-L-glutamyl-L-2-aminobutyrate:glycine ligase (ADP-forming), EC 6.3.2.3
   ATP + Glycine + gamma-L-Glutamyl-L-2-aminobutyrate <=> ADP + Orthophosphate + Ophthalmate  (system)
   Genes: EGW02765.1
   Note: Included by getKEGGModelForOrganism (using HMMs)

94. (R)-2-hydroxyglutarate:pyruvate oxidoreductase [(R)-lactate-forming], EC 1.1.99.40
   Pyruvate + (R)-2-Hydroxyglutarate <=> 2-Oxoglutarate + (R)-Lactate  (system)
   Genes: EGV95339.1
   Note: Included by getKEGGModelForOrganism (using HMMs)

95. 2-oxoglutarate:[dihydrolipoyllysine-residue succinyltransferase]-lipoyllysine 2-oxidoreductase (decarboxylating, acceptor-succinylating), EC 1.2.4.2
   2-Oxoglutarate + Enzyme N6-(lipoyl)lysine <=> CO2 + [Dihydrolipoyllysine-residue succinyltransferase] S-succinyldihydrolipoyllysine  (system)
   Genes: EGW08634.1
   Note: Included by getKEGGModelForOrganism (using HMMs)

96. N-(4-oxoglutaryl)-L-cysteinylglycine amidohydrolase, EC 3.5.1.128
   H2O + N-(4-Oxoglutaryl)-L-cysteinylglycine <=> 2-Oxoglutarate + Cys-Gly  (system)
   Genes: EGW08555.1
   Note: Included by getKEGGModelForOrganism (using HMMs)

97. glutathione gamma-glutamyl cyclotransferase (5-oxoproline-forming), EC 4.3.2.7
   Glutathione <=> Cys-Gly + 5-Oxoproline  (system)
   Genes: EGV92980.1 or EGV92046.1
   Note: Included by getKEGGModelForOrganism (using HMMs)

98. L-cysteine-S-conjugate thiol-lyase (deaminating; 2-aminoprop-2-enoate-forming), EC 4.4.1.13
   H2O + L-Cysteine-S-conjugate <=> Ammonia + Pyruvate + Thiol  (system)
   Genes: EGW14165.1 or EGW08750.1
   Note: Included by getKEGGModelForOrganism (using HMMs)

99. aceneuramate pyruvate-lyase (N-acetyl-D-mannosamine-forming), EC 4.1.3.3
   Aceneuramate <=> Pyruvate + N-Acetyl-D-mannosamine  (system)
   Genes: EGW08711.1
   Note: Included by getKEGGModelForOrganism (using HMMs)

100. 2-iminopropanoate aminohydrolase, EC 3.5.99.10, 4.1.99.1, 4.1.99.2, 4.3.1.17
   H2O + 2-Iminopropanoate <=> Ammonia + Pyruvate  (system)
   Note: Included by getKEGGModelForOrganism (using HMMs). Spontaneous reaction

101. L-cysteine:sulfur-acceptor sulfurtransferase, EC 2.8.1.7
   L-Cysteine + [Protein]-L-cysteine <=> L-Alanine + [Protein]-S-sulfanyl-L-cysteine  (system)
   Genes: EGW02782.1 or EGW14501.1
   Note: Included by getKEGGModelForOrganism (using HMMs)

102. [enzyme]-S-sulfanylcysteine:sulfur-acceptor sulfurtransferase, EC 2.8.1.7
   [Protein]-L-cysteine + [Enzyme]-S-sulfanylcysteine <=> [Enzyme]-cysteine + [Protein]-S-sulfanyl-L-cysteine  (system)
   Genes: EGW02782.1 or EGW14501.1
   Note: Included by getKEGGModelForOrganism (using HMMs)

103. L-cysteine:molybdenum cofactor sulfurtransferase, EC 2.8.1.9
   Reduced acceptor + H+ + L-Cysteine + Molybdoenzyme molybdenum cofactor <=> H2O + Acceptor + L-Alanine + Thio-molybdenum cofactor  (system)
   Genes: EGV93538.1
   Note: Included by getKEGGModelForOrganism (using HMMs)

104. MNXR163512, EC 4.4.1.36
   Reduced acceptor + 2-(Hydroxysulfanyl)hercynine <=> H2O + Acceptor + Ergothioneine  (system)
   Note: Included by getKEGGModelForOrganism (using HMMs). Spontaneous reaction

105. quinine,[reduced NADPH---hemoprotein reductase]:oxygen oxidoreductase, EC 1.14.14.55
   Oxygen + [Reduced NADPH---hemoprotein reductase] + Quinine <=> H2O + [Oxidized NADPH---hemoprotein reductase] + 3-Hydroxyquinine  (system)
   Genes: EGV99122.1 or EGV96296.1 or EGV93386.1
   Note: Included by getKEGGModelForOrganism (using HMMs)

106. 5beta-cholestane-3alpha,7alpha-diol,[reduced NADPH---hemoprotein reductase]:oxygen oxidoreductase (12alpha-hydroxylating), EC 1.14.14.139
   Oxygen + [Reduced NADPH---hemoprotein reductase] + 3alpha,7alpha-Dihydroxy-5beta-cholestane <=> H2O + [Oxidized NADPH---hemoprotein reductase] + 3alpha,7alpha,12alpha-Trihydroxy-5beta-cholestane  (system)
   Genes: EGW04094.1
   Note: Included by getKEGGModelForOrganism (using HMMs)

107. ATP:Cob(II)yrinate diamide Cobeta-adenosyltransferase, EC 2.5.1.17
   2 ATP + [Reduced NADPH---hemoprotein reductase] + 2 Cob(II)yrinate a,c diamide <=> 2 Triphosphate + [Oxidized NADPH---hemoprotein reductase] + 2 Adenosyl cobyrinate a,c diamide  (system)
   Genes: EGW10616.1
   Note: Included by getKEGGModelForOrganism (using HMMs)